Escherichia_coli_MODEL (pavan-kumar-s/community_modelling): Transport, Vacuolar
Organism: Escherichia coli
5 reactions and 3 genes.
The model file names no subsystems; reactions are grouped by the subsystem or pathway that their identifiers have in BiGG, VMH, KEGG or MetaCyc, so a group may be only a fragment of its pathway.

1. Inorganic phosphate transporter (rxn05312_c0), EC 2.A.20.-.-
   Phosphate [cytosol] + H+ [cytosol] → Phosphate [extracellular space] + H+ [extracellular space]
   Genes: Escherichia_coli.CDS.1594 and Escherichia_coli.CDS.2111

2. L-leucine transport in via proton antiport (vacuolar) (rxn13339_c0)
   H+ [extracellular space] + L-Leucine [cytosol] ⇌ H+ [cytosol] + L-Leucine [extracellular space]
   Genes: Escherichia_coli.CDS.2891

3. L-glutamine reversible transport via proton symport (rxn09678_c0)
   H+ [extracellular space] + L-Glutamine [extracellular space] ⇌ L-Glutamine [cytosol] + H+ [cytosol]

4. L-isoleucine transport in via proton antiport (vacuolar) (rxn13321_c0)
   H+ [extracellular space] + L-Isoleucine [cytosol] ⇌ H+ [cytosol] + L-Isoleucine [extracellular space]
   Genes: Escherichia_coli.CDS.2891

5. Branched chain amino acid:H+ symporter (Isoleucine) (rxn05244_c0)
   L-Isoleucine [extracellular space] + H+ [extracellular space] → L-Isoleucine [cytosol] + H+ [cytosol]